One subsystem of AGORA2 Rhizobium leguminosarum bv phaseoli 4292, a genome-scale metabolic model of Rhizobium leguminosarum bv phaseoli 4292, version 2.01: 10 reactions and 13 genes.

1. 1-pyrroline-5-carboxylate dehydrogenase, EC 1.5.1.12
   1-Pyrroline-5-carboxylate + 2 H2O + NAD+ => L-glutamate + H+ + NADH  (cytosol)
   Genes: RLEG18_RS0128155

2. 4-aminobutyrate transaminase, EC 2.6.1.19
   4-Aminobutanoate + 2-Oxoglutarate <=> L-glutamate + Succinic semialdehyde  (cytosol)
   Genes: RLEG18_RS0118575

3. L-Alanine Transaminase, EC 2.6.1.2
   2-Oxoglutarate + L-alanine <=> L-glutamate + Pyruvate  (cytosol)

4. Glutamine Synthetase, EC 6.3.1.2
   ATP + L-glutamate + Ammonium => ADP + L-glutamine + H+ + phosphate  (cytosol)
   Genes: (RLEG18_RS0106080 or RLEG18_RS0128850) or RLEG18_RS0112090

5. glutaminase, EC 1.4.1.13, 1.4.7.1, 3.5.1.2, 3.5.1.38, 4.3.3.6, 6.3.4.2, 6.3.5.2, 6.3.5.4, 6.3.5.5
   L-glutamine + H2O => L-glutamate + Ammonium  (cytosol)
   Genes: RLEG18_RS0107210 or RLEG18_RS0107510

6. glutamate dehydrogenase (NAD), EC 1.4.1.4
   L-glutamate + H2O + NAD+ => 2-Oxoglutarate + H+ + NADH + Ammonium  (cytosol)
   Genes: RLEG18_RS0117940

7. D-alanine transaminase, EC 2.6.1.21
   2-Oxoglutarate + D-alanine <=> D-Glutamate + Pyruvate  (cytosol)
   Genes: RLEG18_RS0105600

8. glutamate racemase, EC 5.1.1.3
   D-Glutamate <=> L-glutamate  (cytosol)
   Genes: RLEG18_RS0107230

9. L-Glutamate:NADP+ oxidoreductase (transaminating), EC 1.4.1.13
   2 L-glutamate + NADP+ <=> 2-Oxoglutarate + L-glutamine + H+ + NADPH  (cytosol)
   Genes: RLEG18_RS0114505 and (RLEG18_RS0114510 or RLEG18_RS0128855)

10. 1-pyrroline-5-carboxylate dehydrogenase, EC 1.5.1.12
   L-Glutamate 5-semialdehyde + H2O + NAD+ => L-glutamate + 2 H+ + NADH  (cytosol)
   Genes: RLEG18_RS0128155

Subsystem: Glutamate metabolism